Gluconeogenesis from L-Malic Acid (SMP0398505)

Organism: Prevotella intermedia ATCC 25611 = DSM 20706
Category: Metabolite Pathway / Metabolic
Propagated by homology from SMP0000839

Summary:
Gluconeogenesis from L-malic acid starts from the introduction of L-malic acid into cytoplasm either through a C4 dicarboxylate / orotate:H+ symporter or a dicarboxylate transporter (succinic acid antiporter). L-malic acid is then metabolized through 3 possible ways: NAD driven malate dehydrogenase resulting in oxalacetic acid, NADP driven malate dehydrogenase B resulting pyruvic acid or malate dehydrogenase, NAD-requiring resulting in pyruvic acid. Oxalacetic acid is processed by phosphoenolpyruvate carboxykinase (ATP driven) while pyruvic acid is processed by phosphoenolpyruvate synthetase resulting in phosphoenolpyruvic acid. This compound is dehydrated by enolase resulting in an 2-phosphoglyceric acid which is then isomerized by 2,3-bisphosphoglycerate-independent phosphoglycerate mutase resulting in a 3-phosphoglyceric acid which is phosphorylated by an ATP driven phosphoglycerate kinase resulting in a glyceric acid 1,3-biphosphate. This compound undergoes an NADH driven glyceraldehyde 3-phosphate dehydrogenase reaction resulting in a D-Glyceraldehyde 3-phosphate which is first isomerized into dihydroxyacetone phosphate through an triosephosphate isomerase. D-glyceraldehyde 3-phosphate and Dihydroxyacetone phosphate react through a fructose biphosphate aldolase protein complex resulting in a fructose 1,6-biphosphate. Fructose 1,6-biphosphateis is metabolized by a fructose-1,6-bisphosphatase resulting in a Beta-D-fructofuranose 6-phosphate which is then isomerized into a Beta-D-glucose 6-phosphate through a glucose-6-phosphate isomerase.